Peptidoglycan biosynthesis - Streptomyces sp. CCM_MD2014
KEGG pathway strd00550
Organism: Streptomyces sp. CCM_MD2014 (Prokaryotes > Bacteria > Actinomycetota > Streptomyces)
Projected from a reference pathway through KEGG orthologs, so not all of it need apply to this organism.
Class: Metabolism > Glycan biosynthesis and metabolism

[Reactions]
UDP-N-acetyl-alpha-D-glucosamine => UDP-N-acetyl-3-(1-carboxyvinyl)-D-glucosamine. Phosphoenolpyruvate + UDP-N-acetyl-alpha-D-glucosamine <=> UDP-N-acetyl-3-(1-carboxyvinyl)-D-glucosamine + Orthophosphate (R00660, EC 2.5.1.7). Catalysed by UDP-N-acetylglucosamine 1-carboxyvinyltransferase: NI25_24015, NI25_09360.
UDP-N-acetyl-3-(1-carboxyvinyl)-D-glucosamine => UDP-N-acetylmuramate. UDP-N-acetylmuramate + NAD+ <=> UDP-N-acetyl-3-(1-carboxyvinyl)-D-glucosamine + NADH + H+ (R03191, EC 1.3.1.98). Catalysed by UDP-N-acetylmuramate dehydrogenase: NI25_15830.
UDP-N-acetylmuramate => UDP-N-acetylmuramoyl-L-alanine. ATP + UDP-N-acetylmuramate + L-Alanine <=> ADP + Orthophosphate + UDP-N-acetylmuramoyl-L-alanine (R03193, EC 6.3.2.8). Catalysed by UDP-N-acetylmuramate--alanine ligase: NI25_09080.
UDP-N-acetylmuramoyl-L-alanine => UDP-N-acetylmuramoyl-L-alanyl-D-glutamate. ATP + UDP-N-acetylmuramoyl-L-alanine + D-Glutamate <=> ADP + Orthophosphate + UDP-N-acetylmuramoyl-L-alanyl-D-glutamate (R02783, EC 6.3.2.9). Catalysed by UDP-N-acetylmuramoylalanine--D-glutamate ligase: murD (NI25_28745).
UDP-N-acetylmuramoyl-L-alanyl-gamma-D-glutamyl-L-lysine + D-Alanyl-D-alanine => UDPMurNAc(oyl-L-Ala-D-gamma-Glu-L-Lys-D-Ala-D-Ala). ATP + UDP-N-acetylmuramoyl-L-alanyl-gamma-D-glutamyl-L-lysine + D-Alanyl-D-alanine <=> ADP + Orthophosphate + UDPMurNAc(oyl-L-Ala-D-gamma-Glu-L-Lys-D-Ala-D-Ala) (R04573, EC 6.3.2.10). Catalysed by UDP-N-acetylmuramoyl-tripeptide--D-alanyl-D-alanine ligase: NI25_28735.
UDPMurNAc(oyl-L-Ala-D-gamma-Glu-L-Lys-D-Ala-D-Ala) + di-trans,poly-cis-Undecaprenyl phosphate => MurAc(oyl-L-Ala-D-gamma-Glu-L-Lys-D-Ala-D-Ala)-diphospho-undecaprenol. UDPMurNAc(oyl-L-Ala-D-gamma-Glu-L-Lys-D-Ala-D-Ala) + di-trans,poly-cis-Undecaprenyl phosphate <=> UMP + MurAc(oyl-L-Ala-D-gamma-Glu-L-Lys-D-Ala-D-Ala)-diphospho-undecaprenol (R05629, EC 2.7.8.13). Catalysed by phospho-N-acetylmuramoyl-pentapeptide-transferase: NI25_28740.
MurAc(oyl-L-Ala-D-gamma-Glu-L-Lys-D-Ala-D-Ala)-diphospho-undecaprenol => Undecaprenyl-diphospho-N-acetylmuramoyl-(N-acetylglucosamine)-L-alanyl-gamma-D-glutamyl-L-lysyl-D-alanyl-D-alanine. MurAc(oyl-L-Ala-D-gamma-Glu-L-Lys-D-Ala-D-Ala)-diphospho-undecaprenol + UDP-N-acetyl-alpha-D-glucosamine <=> Undecaprenyl-diphospho-N-acetylmuramoyl-(N-acetylglucosamine)-L-alanyl-gamma-D-glutamyl-L-lysyl-D-alanyl-D-alanine + UDP (R05662, EC 2.4.1.227). Catalysed by UDP-N-acetylglucosamine--N-acetylmuramyl-(pentapeptide) pyrophosphoryl-undecaprenol N-acetylglucosamine transferase: NI25_28755.
Undecaprenyl-diphospho-N-acetylmuramoyl-(N-acetylglucosamine)-L-alanyl-gamma-D-glutamyl-L-lysyl-D-alanyl-D-alanine => Undecaprenyl-diphospho-N-acetylmuramoyl-(N-acetylglucosamine)-L-alanyl-D-isoglutaminyl-L-lysyl-D-alanyl-D-alanine. ATP + Undecaprenyl-diphospho-N-acetylmuramoyl-(N-acetylglucosamine)-L-alanyl-gamma-D-glutamyl-L-lysyl-D-alanyl-D-alanine + Ammonia <=> ADP + Orthophosphate + Undecaprenyl-diphospho-N-acetylmuramoyl-(N-acetylglucosamine)-L-alanyl-D-isoglutaminyl-L-lysyl-D-alanyl-D-alanine (R05030, EC 6.3.5.13). Catalysed by lipid II isoglutaminyl synthase (glutamine-hydrolysing): NI25_33185; lipid II isoglutaminyl synthase (glutamine-hydrolysing): NI25_33190.
UDP-N-acetylmuramoyl-L-alanyl-D-glutamate => UDP-N-acetylmuramoyl-L-alanyl-gamma-D-glutamyl-meso-2,6-diaminopimelate. ATP + UDP-N-acetylmuramoyl-L-alanyl-D-glutamate + meso-2,6-Diaminoheptanedioate <=> ADP + Orthophosphate + UDP-N-acetylmuramoyl-L-alanyl-gamma-D-glutamyl-meso-2,6-diaminopimelate (R02788, EC 6.3.2.13). Catalysed by UDP-N-acetylmuramoyl-L-alanyl-D-glutamate--2,6-diaminopimelate ligase: NI25_28730.
UDP-N-acetylmuramoyl-L-alanyl-gamma-D-glutamyl-meso-2,6-diaminopimelate + D-Alanyl-D-alanine => UDP-N-acetylmuramoyl-L-alanyl-D-glutamyl-6-carboxy-L-lysyl-D-alanyl-D-alanine. ATP + UDP-N-acetylmuramoyl-L-alanyl-gamma-D-glutamyl-meso-2,6-diaminopimelate + D-Alanyl-D-alanine <=> ADP + Orthophosphate + UDP-N-acetylmuramoyl-L-alanyl-D-glutamyl-6-carboxy-L-lysyl-D-alanyl-D-alanine (R04617, EC 6.3.2.10). Catalysed by UDP-N-acetylmuramoyl-tripeptide--D-alanyl-D-alanine ligase: NI25_28735.
UDP-N-acetylmuramoyl-L-alanyl-D-glutamyl-6-carboxy-L-lysyl-D-alanyl-D-alanine + di-trans,poly-cis-Undecaprenyl phosphate => Undecaprenyl-diphospho-N-acetylmuramoyl-L-alanyl-D-glutamyl-meso-2,6-diaminopimeloyl-D-alanyl-D-alanine. UDP-N-acetylmuramoyl-L-alanyl-D-glutamyl-6-carboxy-L-lysyl-D-alanyl-D-alanine + di-trans,poly-cis-Undecaprenyl phosphate <=> UMP + Undecaprenyl-diphospho-N-acetylmuramoyl-L-alanyl-D-glutamyl-meso-2,6-diaminopimeloyl-D-alanyl-D-alanine (R05630, EC 2.7.8.13). Catalysed by phospho-N-acetylmuramoyl-pentapeptide-transferase: NI25_28740.
Undecaprenyl-diphospho-N-acetylmuramoyl-L-alanyl-D-glutamyl-meso-2,6-diaminopimeloyl-D-alanyl-D-alanine => Undecaprenyl-diphospho-N-acetylmuramoyl-(N-acetylglucosamine)-L-alanyl-D-glutamyl-meso-2,6-diaminopimeloyl-D-alanyl-D-alanine. Undecaprenyl-diphospho-N-acetylmuramoyl-L-alanyl-D-glutamyl-meso-2,6-diaminopimeloyl-D-alanyl-D-alanine + UDP-N-acetyl-alpha-D-glucosamine <=> Undecaprenyl-diphospho-N-acetylmuramoyl-(N-acetylglucosamine)-L-alanyl-D-glutamyl-meso-2,6-diaminopimeloyl-D-alanyl-D-alanine + UDP (R05032, EC 2.4.1.227). Catalysed by UDP-N-acetylglucosamine--N-acetylmuramyl-(pentapeptide) pyrophosphoryl-undecaprenol N-acetylglucosamine transferase: NI25_28755.
UDP-N-acetyl-3-(1-carboxyvinyl)-D-glucosamine => UDP-N-acetylmuramate. UDP-N-acetylmuramate + NADP+ <=> UDP-N-acetyl-3-(1-carboxyvinyl)-D-glucosamine + NADPH + H+ (R03192, EC 1.3.1.98). Catalysed by UDP-N-acetylmuramate dehydrogenase: NI25_15830.
D-Alanine <=> D-Alanyl-D-alanine. ATP + 2 D-Alanine <=> ADP + Orthophosphate + D-Alanyl-D-alanine (R01150, EC 6.3.2.4). Catalysed by D-alanine-D-alanine ligase: NI25_11390.
trans,trans-Farnesyl diphosphate => di-trans,poly-cis-Undecaprenyl diphosphate. trans,trans-Farnesyl diphosphate + 8 Isopentenyl diphosphate <=> di-trans,poly-cis-Undecaprenyl diphosphate + 8 Diphosphate (R06447, EC 2.5.1.31). Catalysed by undecaprenyl diphosphate synthase: NI25_36755, NI25_26490.
di-trans,poly-cis-Undecaprenyl diphosphate => di-trans,poly-cis-Undecaprenyl phosphate. di-trans,poly-cis-Undecaprenyl diphosphate + H2O <=> di-trans,poly-cis-Undecaprenyl phosphate + Orthophosphate (R05627, EC 3.6.1.27). Catalysed by undecaprenyl-diphosphatase: NI25_32570, NI25_34275; undecaprenyl-diphosphatase: NI25_21045.

[Other genes on the map]
NI25_13820: penicillin-binding protein [K05366; EC 2.4.99.28, 3.4.16.4]
NI25_26010: penicillin-binding protein [K05515; EC 3.4.16.4]
NI25_28725: cell division protein [K03587; EC 3.4.16.4]
NI25_19045: penicillin-binding protein [K05364]
NI25_12680: penicillin-binding protein [K05364]
NI25_29825: penicillin-binding protein [K05364]
NI25_19730: penicillin-binding protein [K05364]
NI25_22435: D-alanyl-D-alanine carboxypeptidase [K07258; EC 3.4.16.4]
NI25_34290: D-alanyl-D-alanine carboxypeptidase [K07258; EC 3.4.16.4]
NI25_14710: D-alanyl-D-alanine carboxypeptidase [K07258; EC 3.4.16.4]
NI25_18680: D-alanyl-D-alanine carboxypeptidase [K07258; EC 3.4.16.4]
NI25_08730: peptidase S13 [K07259; EC 3.4.16.4, 3.4.21.-]
NI25_17175: D-alanyl-D-alanine carboxypeptidase [K07259; EC 3.4.16.4, 3.4.21.-]
